# Biosynthesis of secondary metabolites - Luteibacter aegosomatis (part 2 of 2)
KEGG pathway laeg01110
Organism: Luteibacter aegosomatis (Prokaryotes > Bacteria > other Gammaproteobacteria > Luteibacter)
Projected from a reference pathway through KEGG orthologs, so not all of it need apply to this organism.
Only part of this genome's gene assignments is listed here.

[Further reactions]
  trans,trans-Farnesyl diphosphate <=> di-trans,poly-cis-Undecaprenyl diphosphate. trans,trans-Farnesyl diphosphate + 8 Isopentenyl diphosphate <=> di-trans,poly-cis-Undecaprenyl diphosphate + 8 Diphosphate (R06447, EC 2.5.1.31). Catalysed by undecaprenyl diphosphate synthase: uppS (L2Y94_05265).
  Acyl-carrier protein + Malonyl-CoA <=> Malonyl-[acyl-carrier protein]. Malonyl-CoA + Acyl-carrier protein <=> CoA + Malonyl-[acyl-carrier protein] (R01626, EC 2.3.1.39). Catalysed by [acyl-carrier-protein] S-malonyltransferase: fabD (L2Y94_14130).
  Acetyl-CoA <=> Malonyl-CoA. ATP + Acetyl-CoA + HCO3- <=> ADP + Orthophosphate + Malonyl-CoA (R00742, EC 6.4.1.2). Catalysed by acetyl-CoA carboxylase, biotin carboxylase subunit: accC (L2Y94_18555); acetyl-CoA carboxylase carboxyl transferase subunit beta: accD (L2Y94_08175); acetyl-CoA carboxylase biotin carboxyl carrier protein: accB (L2Y94_18550).
  Acetaldehyde <=> Acetate. Acetaldehyde + NAD+ + H2O <=> Acetate + NADH + H+ (R00710, EC 1.2.1.3). Catalysed by aldehyde dehydrogenase (NAD+): L2Y94_07195.
  Acetate <=> Acetyl-CoA. ATP + Acetate + CoA <=> AMP + Diphosphate + Acetyl-CoA (R00235, EC 6.2.1.1). Catalysed by acetyl-CoA synthetase: acs (L2Y94_00070).
  cis-beta-D-Glucosyl-2-hydroxycinnamate <=> cis-2-Hydroxycinnamate. cis-beta-D-Glucosyl-2-hydroxycinnamate + H2O <=> cis-2-Hydroxycinnamate + D-Glucose (R04998, EC 3.2.1.21). Catalysed by beta-glucosidase: L2Y94_10205, L2Y94_20585.
  Malonyl-CoA <=> Dodecanoyl-[acyl-carrier protein]. Malonyl-CoA + Acetyl-CoA <=> Dodecanoyl-[acyl-carrier protein] (R11671). Catalysed by 3-oxoacyl-[acyl-carrier protein] reductase: L2Y94_07930, L2Y94_10940; [acyl-carrier-protein] S-malonyltransferase: fabD.
  L-Aspartate <=> Oxaloacetate. L-Aspartate + 2-Oxoglutarate <=> Oxaloacetate + L-Glutamate (R00355, EC 2.6.1.1). Catalysed by aspartate aminotransferase: L2Y94_08445.
  Pyruvate <=> Phosphoenolpyruvate. ATP + Pyruvate + H2O <=> AMP + Phosphoenolpyruvate + Orthophosphate (R00199, EC 2.7.9.2). Catalysed by pyruvate, water dikinase: ppsA (L2Y94_12895).
  Pyruvate <=> Phosphoenolpyruvate. ATP + Pyruvate <=> ADP + Phosphoenolpyruvate (R00200, EC 2.7.1.40). Catalysed by pyruvate kinase: pyk (L2Y94_03845).
  Pyruvate <=> Acetyl-CoA. Pyruvate + CoA + NAD+ <=> Acetyl-CoA + CO2 + NADH + H+ (R00209, EC 1.2.1.104). Catalysed by pyruvate dehydrogenase E1 component: aceE (L2Y94_19105); dihydrolipoyl dehydrogenase: lpdA; pyruvate dehydrogenase E2 component (dihydrolipoyllysine-residue acetyltransferase): aceF (L2Y94_03080).
  Sinapyl alcohol <=> Syringyl lignin (R03919, EC 1.11.1.21). Catalysed by catalase-peroxidase: katG (L2Y94_18200).
  L-Tyrosine <=> 3-(4-Hydroxyphenyl)pyruvate. L-Tyrosine + 2-Oxoglutarate <=> 3-(4-Hydroxyphenyl)pyruvate + L-Glutamate (R00734, EC 2.6.1.1, 2.6.1.9). Catalysed by aspartate aminotransferase: L2Y94_08445; histidinol-phosphate aminotransferase: hisC.
  Coniferyl alcohol <=> Guaiacyl lignin (R02596, EC 1.11.1.21). Catalysed by catalase-peroxidase: katG.
  4-Coumaryl alcohol <=> p-Hydroxyphenyl lignin (R04007, EC 1.11.1.21). Catalysed by catalase-peroxidase: katG.
  Dimethylallyl diphosphate <=> tRNA containing 6-isopentenyladenosine. Dimethylallyl diphosphate + tRNA adenine <=> Diphosphate + tRNA containing 6-isopentenyladenosine (R01122, EC 2.5.1.75). Catalysed by tRNA dimethylallyltransferase: miaA (L2Y94_08110).
  Dimethylallyl diphosphate <=> 1-Hydroxy-2-methyl-2-butenyl 4-diphosphate. Dimethylallyl diphosphate + 2 Oxidized ferredoxin + H2O <=> 1-Hydroxy-2-methyl-2-butenyl 4-diphosphate + 2 Reduced ferredoxin + 2 H+ (R08210, EC 1.17.7.4). Catalysed by 4-hydroxy-3-methylbut-2-en-1-yl diphosphate reductase: ispH.
  Menaquinone <=> Menaquinol. Menaquinone + H+ + NADH <=> Menaquinol + NAD+ (R02964, EC 1.6.5.2). Catalysed by NAD(P)H dehydrogenase (quinone): wrbA (L2Y94_03440), wrbA (L2Y94_16230).
  Phylloquinol <=> Phylloquinone. Phylloquinone + NADH + H+ <=> Phylloquinol + NAD+ (R03816, EC 1.6.5.2). Catalysed by NAD(P)H dehydrogenase (quinone): wrbA.
  L-Valine <=> 3-Methyl-2-oxobutanoic acid. L-Valine + Pyruvate <=> 3-Methyl-2-oxobutanoic acid + L-Alanine (R01215, EC 2.6.1.66). Catalysed by alanine-synthesizing transaminase: L2Y94_01970.
  L-Valine <=> 3-Methyl-2-oxobutanoic acid. L-Valine + H2O + NAD+ <=> 3-Methyl-2-oxobutanoic acid + Ammonia + NADH + H+ (R01434, EC 1.4.1.9). Catalysed by leucine dehydrogenase: L2Y94_07165.
  L-Isoleucine <=> (S)-3-Methyl-2-oxopentanoic acid. L-Isoleucine + NAD+ + H2O <=> (S)-3-Methyl-2-oxopentanoic acid + Ammonia + NADH + H+ (R02196, EC 1.4.1.9). Catalysed by leucine dehydrogenase: L2Y94_07165.
  2-Oxoglutarate <=> Succinyl-CoA. 2-Oxoglutarate + CoA + NAD+ <=> Succinyl-CoA + CO2 + NADH + H+ (R08549, EC 1.2.1.105). Catalysed by 2-oxoglutarate dehydrogenase E1 component: L2Y94_13865; dihydrolipoyl dehydrogenase: lpdA; 2-oxoglutarate dehydrogenase E2 component (dihydrolipoamide succinyltransferase): odhB (L2Y94_13870).
  L-Glutamate <=> 2-Oxoglutarate. 2 L-Glutamate + NADP+ <=> L-Glutamine + 2-Oxoglutarate + NADPH + H+ (R00114, EC 1.4.1.13). Catalysed by glutamate synthase (NADPH) large chain: gltB (L2Y94_02350).
  L-Glutamate <=> N-Acetyl-L-glutamate. Acetyl-CoA + L-Glutamate <=> CoA + N-Acetyl-L-glutamate (R00259, EC 2.3.1.1). Catalysed by bifunctional N-acetylglutamate synthase/kinase: L2Y94_07545.
  N-Acetyl-L-glutamate <=> N-Acetyl-L-glutamate 5-phosphate. ATP + N-Acetyl-L-glutamate <=> ADP + N-Acetyl-L-glutamate 5-phosphate (R02649, EC 2.7.2.8). Catalysed by bifunctional N-acetylglutamate synthase/kinase: L2Y94_07545.
  Uroporphyrinogen I <=> Coproporphyrinogen I. Uroporphyrinogen I <=> Coproporphyrinogen I + 4 CO2 (R04972, EC 4.1.1.37). Catalysed by uroporphyrinogen decarboxylase: hemE.
  Heme <=> Heme O. Heme + H2O + trans,trans-Farnesyl diphosphate <=> Heme O + Diphosphate (R07411, EC 2.5.1.141). Catalysed by heme o synthase: cyoE (L2Y94_02300).
  3-Phospho-D-glycerate <=> 3-Phosphonooxypyruvate. 3-Phospho-D-glycerate + NAD+ <=> 3-Phosphonooxypyruvate + NADH + H+ (R01513, EC 1.1.1.95). Catalysed by D-3-phosphoglycerate dehydrogenase / 2-oxoglutarate reductase: serA (L2Y94_15515).
  L-Serine <=> Pyruvate. L-Serine <=> Pyruvate + Ammonia (R00220, EC 4.3.1.19). Catalysed by threonine dehydratase: L2Y94_19940.
  O-Phospho-L-serine <=> 3-Phosphonooxypyruvate. O-Phospho-L-serine + 2-Oxoglutarate <=> 3-Phosphonooxypyruvate + L-Glutamate (R04173, EC 2.6.1.52). Catalysed by phosphoserine aminotransferase: serC (L2Y94_15020).
  L-Serine <=> L-Cysteine. L-Serine + Hydrogen sulfide <=> L-Cysteine + H2O (R00891, EC 4.2.1.22). Catalysed by cystathionine beta-synthase: L2Y94_03940.
  L-Serine <=> L-Cystathionine. L-Serine + L-Homocysteine <=> L-Cystathionine + H2O (R01290, EC 4.2.1.22). Catalysed by cystathionine beta-synthase: L2Y94_03940.
  2-(2'-Methylthio)ethylmalic acid <=> 3-(2'-Methylthio)ethylmalic acid (R08620, EC 4.2.1.170). Catalysed by 3-isopropylmalate/(R)-2-methylmalate dehydratase large subunit: leuC.
  L-Homocysteine <=> L-Methionine. 5-Methyltetrahydropteroyltri-L-glutamate + L-Homocysteine <=> Tetrahydropteroyltri-L-glutamate + L-Methionine (R04405, EC 2.1.1.14). Catalysed by 5-methyltetrahydropteroyltriglutamate--homocysteine methyltransferase: metE (L2Y94_18020).
  2-Phospho-D-glycerate <=> Phosphoenolpyruvate. 2-Phospho-D-glycerate <=> Phosphoenolpyruvate + H2O (R00658, EC 4.2.1.11). Catalysed by enolase 1/2/3: eno (L2Y94_13640).
  2-Phospho-D-glycerate <=> 3-Phospho-D-glycerate (R01518, EC 5.4.2.11). Catalysed by 2,3-bisphosphoglycerate-dependent phosphoglycerate mutase: gpmA (L2Y94_01460); 2,3-bisphosphoglycerate-dependent phosphoglycerate mutase: L2Y94_20450.
  Ammonia <=> L-Glutamine. L-Glutamine + H2O <=> L-Glutamate + Ammonia (R00256, EC 6.3.5.5). Catalysed by carbamoyl-phosphate synthase large subunit: carB; carbamoyl-phosphate synthase small subunit: carA.
  L-Proline <=> (S)-1-Pyrroline-5-carboxylate. L-Proline + NAD+ <=> (S)-1-Pyrroline-5-carboxylate + NADH + H+ (R01248, EC 1.5.1.2). Catalysed by pyrroline-5-carboxylate reductase: proC (L2Y94_06190).
  L-Proline <=> (S)-1-Pyrroline-5-carboxylate. L-Proline + NADP+ <=> (S)-1-Pyrroline-5-carboxylate + NADPH + H+ (R01251, EC 1.5.1.2). Catalysed by pyrroline-5-carboxylate reductase: proC.
  L-Proline <=> (S)-1-Pyrroline-5-carboxylate. L-Proline + Quinone <=> (S)-1-Pyrroline-5-carboxylate + Hydroquinone (R01253, EC 1.5.5.2). Catalysed by RHH-type transcriptional regulator, proline utilization regulon repressor / proline dehydrogenase / delta 1-pyrroline-5-carboxylate dehydrogenase: putA (L2Y94_02250).
  ATP + Glycerol <=> ADP + sn-Glycerol 3-phosphate (R00847, EC 2.7.1.30). Catalysed by glycerol kinase: glpK (L2Y94_03000).
  Links D-Glyceraldehyde and D-Glycerate. D-Glyceraldehyde + NAD+ + H2O <=> D-Glycerate + NADH + H+ (R01752, EC 1.2.1.3). Catalysed by aldehyde dehydrogenase (NAD+): L2Y94_07195.
  CDP-diacylglycerol <=> Phosphatidylserine. CDP-diacylglycerol + L-Serine <=> CMP + Phosphatidylserine (R01800, EC 2.7.8.8). Catalysed by CDP-diacylglycerol---serine O-phosphatidyltransferase: pssA (L2Y94_06375).
  Phosphatidylserine <=> Phosphatidylethanolamine. Phosphatidylserine <=> Phosphatidylethanolamine + CO2 (R02055, EC 4.1.1.65). Catalysed by phosphatidylserine decarboxylase: asd (L2Y94_13095).
  1,2-Diacyl-sn-glycerol <=> Phosphatidate. ATP + 1,2-Diacyl-sn-glycerol <=> ADP + Phosphatidate (R02240, EC 2.7.1.107). Catalysed by diacylglycerol kinase (ATP): L2Y94_06440.
  Phosphatidylcholine <=> (9Z,12Z,15Z)-Octadecatrienoic acid. Phosphatidylcholine + H2O <=> 1-Acyl-sn-glycero-3-phosphocholine + (9Z,12Z,15Z)-Octadecatrienoic acid (R07859, EC 3.1.1.4). Catalysed by phospholipase A1/A2: L2Y94_07645.
  Phosphatidylcholine <=> (9Z,12Z,15Z)-Octadecatrienoic acid. Phosphatidylcholine + H2O <=> 2-Acyl-sn-glycero-3-phosphocholine + (9Z,12Z,15Z)-Octadecatrienoic acid (R07860, EC 3.1.1.32). Catalysed by phospholipase A1/A2: L2Y94_07645.
  ADP <=> ATP. ATP + NDP <=> ADP + Nucleoside triphosphate (R00331, EC 2.7.4.6). Catalysed by nucleoside-diphosphate kinase: ndk (L2Y94_12005).
  N-Acetyl-L-glutamate 5-semialdehyde <=> N-Acetyl-L-glutamate 5-phosphate. N-Acetyl-L-glutamate 5-semialdehyde + Orthophosphate + NADP+ <=> N-Acetyl-L-glutamate 5-phosphate + NADPH + H+ (R03443, EC 1.2.1.38). Catalysed by N-acetyl-gamma-glutamyl-phosphate reductase: argC (L2Y94_07550).
  S-Adenosylmethioninamine + Putrescine <=> Spermidine. S-Adenosylmethioninamine + Putrescine <=> 5'-Methylthioadenosine + Spermidine (R01920, EC 2.5.1.16). Catalysed by spermidine synthase: speE (L2Y94_20155).
  sn-Glycerol 3-phosphate <=> Glycerone phosphate. sn-Glycerol 3-phosphate + FAD <=> Glycerone phosphate + FADH2 (R00848, EC 1.1.5.3). Catalysed by glycerol-3-phosphate dehydrogenase: glpD (L2Y94_02990).
  sn-Glycerol 3-phosphate <=> 1-Acyl-sn-glycerol 3-phosphate. sn-Glycerol 3-phosphate + Acyl-CoA <=> 1-Acyl-sn-glycerol 3-phosphate + CoA (R00851, EC 2.3.1.15). Catalysed by glycerol-3-phosphate O-acyltransferase: plsB (L2Y94_00165), plsB (L2Y94_01625).
  D-Ribulose 5-phosphate <=> D-Xylulose 5-phosphate (R01529, EC 5.1.3.1). Catalysed by ribulose-phosphate 3-epimerase: rpe (L2Y94_03135).
  2-Polyprenyl-6-methoxyphenol <=> 2-Polyprenyl-6-methoxy-1,4-benzoquinone. 2-Polyprenyl-6-methoxyphenol + Oxygen <=> 2-Polyprenyl-6-methoxy-1,4-benzoquinone + H2O (R08773, EC 1.14.13.-). Catalysed by 2-octaprenyl-6-methoxyphenol hydroxylase: ubiH.
  2-Polyprenyl-6-methoxy-1,4-benzoquinone <=> 2-Polyprenyl-3-methyl-6-methoxy-1,4-benzoquinone. 2-Polyprenyl-6-methoxy-1,4-benzoquinone + S-Adenosyl-L-methionine <=> 2-Polyprenyl-3-methyl-6-methoxy-1,4-benzoquinone + S-Adenosyl-L-homocysteine (R08774). Catalysed by demethylmenaquinone methyltransferase / 2-methoxy-6-polyprenyl-1,4-benzoquinol methylase: ubiE.
  2-Polyprenyl-3-methyl-6-methoxy-1,4-benzoquinone <=> 2-Polyprenyl-3-methyl-5-hydroxy-6-methoxy-1,4-benzoquinone. 2-Polyprenyl-3-methyl-6-methoxy-1,4-benzoquinone + Reduced acceptor + Oxygen <=> 2-Polyprenyl-3-methyl-5-hydroxy-6-methoxy-1,4-benzoquinone + Acceptor + H2O (R08775, EC 1.14.13.-). Catalysed by 3-demethoxyubiquinol 3-hydroxylase: coq7.
  D-Glyceraldehyde 3-phosphate <=> Glycerone phosphate (R01015, EC 5.3.1.1). Catalysed by triosephosphate isomerase (TIM): tpiA (L2Y94_08505).
  D-Glyceraldehyde 3-phosphate <=> 3-Phospho-D-glyceroyl phosphate. D-Glyceraldehyde 3-phosphate + Orthophosphate + NAD+ <=> 3-Phospho-D-glyceroyl phosphate + NADH + H+ (R01061, EC 1.2.1.12). Catalysed by glyceraldehyde 3-phosphate dehydrogenase (phosphorylating): gap (L2Y94_03835).
  D-Glyceraldehyde 3-phosphate + D-Fructose 6-phosphate <=> D-Erythrose 4-phosphate + D-Xylulose 5-phosphate. D-Fructose 6-phosphate + D-Glyceraldehyde 3-phosphate <=> D-Erythrose 4-phosphate + D-Xylulose 5-phosphate (R01067, EC 2.2.1.1). Catalysed by transketolase: tkt (L2Y94_03880).
  D-Glyceraldehyde 3-phosphate + Sedoheptulose 7-phosphate <=> D-Xylulose 5-phosphate + D-Ribose 5-phosphate. Sedoheptulose 7-phosphate + D-Glyceraldehyde 3-phosphate <=> D-Ribose 5-phosphate + D-Xylulose 5-phosphate (R01641, EC 2.2.1.1). Catalysed by transketolase: tkt.
  D-Ribose 5-phosphate <=> D-Ribulose 5-phosphate (R01056, EC 5.3.1.6). Catalysed by ribose 5-phosphate isomerase A: rpiA (L2Y94_02485).
  D-Glyceraldehyde 3-phosphate + Sedoheptulose 7-phosphate <=> D-Erythrose 4-phosphate + D-Fructose 6-phosphate. Sedoheptulose 7-phosphate + D-Glyceraldehyde 3-phosphate <=> D-Erythrose 4-phosphate + D-Fructose 6-phosphate (R08575, EC 2.2.1.2). Catalysed by transaldolase: tal (L2Y94_19355).
  2-Oxoadipate <=> Glutaryl-CoA. 2-Oxoadipate + CoA + NAD+ <=> Glutaryl-CoA + CO2 + NADH + H+ (R01933, EC 1.2.1.-). Catalysed by dihydrolipoyl dehydrogenase: lpdA; 2-oxoglutarate dehydrogenase E2 component (dihydrolipoamide succinyltransferase): odhB.
  Indole <=> L-Tryptophan. L-Serine + Indole <=> L-Tryptophan + H2O (R00674, EC 4.2.1.20). Catalysed by tryptophan synthase alpha chain: trpA; tryptophan synthase beta chain: trpB.
  S-Adenosyl-L-methionine <=> S-Adenosylmethioninamine. S-Adenosyl-L-methionine + H+ <=> S-Adenosylmethioninamine + CO2 (R00178, EC 4.1.1.50). Catalysed by S-adenosylmethionine decarboxylase: speD (L2Y94_18940).
  L-Arginine <=> Urea + L-Ornithine. L-Arginine + H2O <=> L-Ornithine + Urea (R00551, EC 3.5.3.1). Catalysed by arginase: rocF (L2Y94_03760).
  L-Arginine <=> Agmatine. L-Arginine <=> Agmatine + CO2 (R00566, EC 4.1.1.19). Catalysed by arginine decarboxylase: speA (L2Y94_20150).
  (S)-Malate <=> Fumarate. (S)-Malate <=> Fumarate + H2O (R01082, EC 4.2.1.2). Catalysed by fumarate hydratase, class I: L2Y94_09475.
  D-Glucose 1-phosphate <=> alpha-D-Glucose 6-phosphate (R00959, EC 5.4.2.2). Catalysed by phosphoglucomutase: pgm (L2Y94_11740); phosphomannomutase / phosphoglucomutase: L2Y94_03960, L2Y94_20105.
  alpha-D-Glucose 6-phosphate <=> beta-D-Glucose 6-phosphate (R02739, EC 5.3.1.9). Catalysed by glucose-6-phosphate isomerase: pgi (L2Y94_13675).
  beta-D-Glucose 6-phosphate <=> D-Glucono-1,5-lactone 6-phosphate. beta-D-Glucose 6-phosphate + NADP+ <=> D-Glucono-1,5-lactone 6-phosphate + NADPH + H+ (R02736, EC 1.1.1.363, 1.1.1.49). Catalysed by glucose-6-phosphate 1-dehydrogenase: zwf (L2Y94_04365), zwf (L2Y94_11725), zwf (L2Y94_20660).
  D-Glucono-1,5-lactone 6-phosphate <=> 6-Phospho-D-gluconate. D-Glucono-1,5-lactone 6-phosphate + H2O <=> 6-Phospho-D-gluconate (R02035, EC 3.1.1.31). Catalysed by 6-phosphogluconolactonase: pgl (L2Y94_20655).
  6-Phospho-D-gluconate <=> D-Ribulose 5-phosphate. 6-Phospho-D-gluconate + NADP+ <=> D-Ribulose 5-phosphate + CO2 + NADPH + H+ (R01528, EC 1.1.1.44). Catalysed by 6-phosphogluconate dehydrogenase: gnd (L2Y94_08460), gndA (L2Y94_09145).
  6-Phospho-D-gluconate <=> D-Ribulose 5-phosphate. 6-Phospho-D-gluconate + NAD+ <=> D-Ribulose 5-phosphate + CO2 + NADH + H+ (R10221, EC 1.1.1.343). Catalysed by 6-phosphogluconate dehydrogenase: gnd, gndA.
  beta-D-Glucose 6-phosphate <=> D-Glucono-1,5-lactone 6-phosphate. beta-D-Glucose 6-phosphate + NAD+ <=> D-Glucono-1,5-lactone 6-phosphate + NADH + H+ (R10907, EC 1.1.1.363). Catalysed by glucose-6-phosphate 1-dehydrogenase: zwf.
  alpha-D-Glucose 6-phosphate <=> beta-D-Fructose 6-phosphate (R02740, EC 5.3.1.9). Catalysed by glucose-6-phosphate isomerase: pgi.
  alpha-D-Glucose 6-phosphate <=> D-Fructose 6-phosphate (R13199, EC 5.3.1.9). Catalysed by glucose-6-phosphate isomerase: pgi.
  D-Glucose 1-phosphate <=> D-Glucose 6-phosphate (R08639, EC 5.4.2.2). Catalysed by phosphoglucomutase: pgm; phosphomannomutase / phosphoglucomutase: L2Y94_03960, L2Y94_20105.
  D-Glucose 6-phosphate <=> D-Glucose. ATP + D-Glucose <=> ADP + D-Glucose 6-phosphate (R00299, EC 2.7.1.2). Catalysed by glucokinase: glk (L2Y94_01725), glk (L2Y94_20605).
  D-Glucose 6-phosphate <=> D-Fructose 6-phosphate (R00771, EC 5.3.1.9). Catalysed by glucose-6-phosphate isomerase: pgi.
  myo-Inositol <=> 2,4,6/3,5-Pentahydroxycyclohexanone. myo-Inositol + NAD+ <=> 2,4,6/3,5-Pentahydroxycyclohexanone + NADH + H+ (R01183, EC 1.1.1.18). Catalysed by myo-inositol 2-dehydrogenase / D-chiro-inositol 1-dehydrogenase: L2Y94_03550.
  Starch <=> D-Glucose 1-phosphate. Starch + Orthophosphate <=> Amylose + D-Glucose 1-phosphate (R02111, EC 2.4.1.1). Catalysed by glycogen phosphorylase: glgP (L2Y94_10850); 4-alpha-glucanotransferase: malQ (L2Y94_08345).
  Starch <=> Maltose + Dextrin. Starch <=> Dextrin + Maltose (R02112, EC 3.2.1.1). Catalysed by maltose alpha-D-glucosyltransferase / alpha-amylase: treS (L2Y94_08325).
  Maltodextrin <=> Maltose. Maltodextrin + H2O <=> Maltose (R11262, EC 3.2.1.1). Catalysed by maltose alpha-D-glucosyltransferase / alpha-amylase: treS.
  L-Homoserine <=> O-Succinyl-L-homoserine. Succinyl-CoA + L-Homoserine <=> CoA + O-Succinyl-L-homoserine (R01777, EC 2.3.1.46). Catalysed by homoserine O-acetyltransferase/O-succinyltransferase: L2Y94_05000.
  O-Succinyl-L-homoserine <=> Succinate + L-Cystathionine. O-Succinyl-L-homoserine + L-Cysteine <=> L-Cystathionine + Succinate (R03260, EC 2.5.1.48). Catalysed by cystathionine gamma-synthase: metB (L2Y94_05005).
  Succinate <=> Succinyl-CoA. ATP + Succinate + CoA <=> ADP + Orthophosphate + Succinyl-CoA (R00405, EC 6.2.1.5). Catalysed by succinyl-CoA synthetase alpha subunit: sucD (L2Y94_17470); succinyl-CoA synthetase beta subunit: sucC (L2Y94_17475).
  Succinate <=> Fumarate. Quinone + Succinate <=> Hydroquinone + Fumarate (R02164, EC 1.3.5.1). Catalysed by succinate dehydrogenase flavoprotein subunit: sdhA (L2Y94_12390); succinate dehydrogenase cytochrome b subunit: sdhC (L2Y94_12400); succinate dehydrogenase membrane anchor subunit: sdhD (L2Y94_12395), sdhD (L2Y94_13540).
  L-Threonine <=> 2-Oxobutanoate. L-Threonine <=> 2-Oxobutanoate + Ammonia (R00996, EC 4.3.1.19). Catalysed by threonine dehydratase: L2Y94_19940.
  beta-Citronellol <=> (R)-(+)-Citronellal. beta-Citronellol + NAD+ <=> (R)-(+)-Citronellal + NADH + H+ (R10125, EC 1.1.1.-). Catalysed by citronellol/citronellal dehydrogenase: L2Y94_02915.
  Penicillin <=> Penicilloic acid. Penicillin + H2O <=> Penicilloic acid (R06363, EC 3.5.2.6). Catalysed by beta-lactamase class A: bla (L2Y94_08715).
  Fe-coproporphyrin III <=> Coproporphyrin III. Fe-coproporphyrin III + 2 H+ <=> Coproporphyrin III + Fe2+ (R11329, EC 4.99.1.9). Catalysed by protoporphyrin/coproporphyrin ferrochelatase: hemH.
  Aminofructose 6-phosphate <=> Iminoerythrose 4-phosphate. Aminofructose 6-phosphate + D-Ribose 5-phosphate <=> Iminoerythrose 4-phosphate + Sedoheptulose 7-phosphate (R06590, EC 2.2.1.1). Catalysed by transketolase: tkt.
  IMP <=> 1-(5'-Phosphoribosyl)-5-formamido-4-imidazolecarboxamide. IMP + H2O <=> 1-(5'-Phosphoribosyl)-5-formamido-4-imidazolecarboxamide (R01127, EC 3.5.4.10). Catalysed by phosphoribosylaminoimidazolecarboxamide formyltransferase / IMP cyclohydrolase: purH (L2Y94_18575).
  IMP <=> Xanthosine 5'-phosphate. IMP + NAD+ + H2O <=> Xanthosine 5'-phosphate + NADH + H+ (R01130, EC 1.1.1.205). Catalysed by IMP dehydrogenase: guaB (L2Y94_11955).
  Xanthosine 5'-phosphate <=> Xanthosine. Xanthosine 5'-phosphate + H2O <=> Xanthosine + Orthophosphate (R02719, EC 3.1.3.5). Catalysed by 5'/3'-nucleotidase: surE (L2Y94_14620).
  L-Asparagine <=> L-Aspartate. ATP + L-Aspartate + L-Glutamine + H2O <=> AMP + Diphosphate + L-Asparagine + L-Glutamate (R00578, EC 6.3.5.4). Catalysed by asparagine synthase (glutamine-hydrolysing): L2Y94_11375.
  N-Acetylornithine <=> L-Ornithine. N-Acetylornithine + H2O <=> Acetate + L-Ornithine (R00669, EC 3.5.1.16). Catalysed by acetylornithine deacetylase: L2Y94_07540.
  5-Phosphoribosylamine <=> 5-Phospho-alpha-D-ribose 1-diphosphate. 5-Phosphoribosylamine + Diphosphate + L-Glutamate <=> L-Glutamine + 5-Phospho-alpha-D-ribose 1-diphosphate + H2O (R01072, EC 2.4.2.14). Catalysed by amidophosphoribosyltransferase: purF (L2Y94_13825).
  L-Leucine <=> 4-Methyl-2-oxopentanoate. L-Leucine + H2O + NAD+ <=> 4-Methyl-2-oxopentanoate + Ammonia + NADH + H+ (R01088, EC 1.4.1.9). Catalysed by leucine dehydrogenase: L2Y94_07165.
  alpha-D-Glucose <=> beta-D-Glucose (R01602, EC 5.1.3.3). Catalysed by aldose 1-epimerase: L2Y94_14880, L2Y94_17080, L2Y94_18065, L2Y94_19945.
  beta-D-Glucose <=> beta-D-Glucose 6-phosphate. ATP + beta-D-Glucose <=> ADP + beta-D-Glucose 6-phosphate (R01600, EC 2.7.1.2). Catalysed by glucokinase: glk.
  alpha-D-Glucose <=> alpha-D-Glucose 6-phosphate. ATP + alpha-D-Glucose <=> ADP + alpha-D-Glucose 6-phosphate (R01786, EC 2.7.1.2). Catalysed by glucokinase: glk.
  (S)-3-Hydroxybutanoyl-CoA <=> Acetoacetyl-CoA. (S)-3-Hydroxybutanoyl-CoA + NAD+ <=> Acetoacetyl-CoA + NADH + H+ (R01975, EC 1.1.1.35). Catalysed by 3-hydroxyacyl-CoA dehydrogenase / enoyl-CoA hydratase / 3-hydroxybutyryl-CoA epimerase: L2Y94_12825.
  N-Acetylornithine <=> N-Acetyl-L-glutamate 5-semialdehyde. N-Acetylornithine + 2-Oxoglutarate <=> N-Acetyl-L-glutamate 5-semialdehyde + L-Glutamate (R02283, EC 2.6.1.11). Catalysed by acetylornithine/N-succinyldiaminopimelate aminotransferase: L2Y94_02925.
  Prunasin <=> Mandelonitrile. Prunasin + H2O <=> Mandelonitrile + D-Glucose (R02558, EC 3.2.1.21). Catalysed by beta-glucosidase: L2Y94_10205, L2Y94_20585.
  Tropine <=> Tropinone. Tropine + NADP+ <=> Tropinone + NADPH + H+ (R02832, EC 1.1.1.206). Catalysed by tropinone reductase I: L2Y94_19320.
  Prunasin <=> Amygdalin. Prunasin + D-Glucose <=> Amygdalin + H2O (R02985, EC 3.2.1.21). Catalysed by beta-glucosidase: L2Y94_10205, L2Y94_20585.
  (S)-3-Hydroxybutanoyl-CoA <=> Crotonoyl-CoA. (S)-3-Hydroxybutanoyl-CoA <=> Crotonoyl-CoA + H2O (R03026, EC 4.2.1.150, 4.2.1.17). Catalysed by short-chain-enoyl-CoA hydratase: L2Y94_16640; 3-hydroxyacyl-CoA dehydrogenase / enoyl-CoA hydratase / 3-hydroxybutyryl-CoA epimerase: L2Y94_12825.
  Links (S)-2-Methylbutanoyl-CoA and CoA. (S)-2-Methylbutanoyl-CoA + Enzyme N6-(dihydrolipoyl)lysine <=> CoA + [Dihydrolipoyllysine-residue (2-methylpropanoyl)transferase] S-(2-methylbutanoyl)dihydrolipoyllysine (R03174, EC 2.3.1.168). Catalysed by 2-oxoisovalerate dehydrogenase E2 component (dihydrolipoyl transacylase): L2Y94_03785.
  5-Phosphoribosylamine <=> 5'-Phosphoribosylglycinamide. ATP + 5-Phosphoribosylamine + Glycine <=> ADP + Orthophosphate + 5'-Phosphoribosylglycinamide (R04144, EC 6.3.4.13). Catalysed by phosphoribosylamine---glycine ligase: purD (L2Y94_01265).
  5'-Phosphoribosylglycinamide <=> 5'-Phosphoribosyl-N-formylglycinamide. 10-Formyltetrahydrofolate + 5'-Phosphoribosylglycinamide <=> Tetrahydrofolate + 5'-Phosphoribosyl-N-formylglycinamide (R04325, EC 2.1.2.2). Catalysed by phosphoribosylglycinamide formyltransferase 1: purN (L2Y94_04280).
  5'-Phosphoribosyl-N-formylglycinamide <=> 2-(Formamido)-N1-(5'-phosphoribosyl)acetamidine. ATP + 5'-Phosphoribosyl-N-formylglycinamide + L-Glutamine + H2O <=> ADP + Orthophosphate + 2-(Formamido)-N1-(5'-phosphoribosyl)acetamidine + L-Glutamate (R04463, EC 6.3.5.3). Catalysed by phosphoribosylformylglycinamidine synthase: purL (L2Y94_17095).
  2-(Formamido)-N1-(5'-phosphoribosyl)acetamidine <=> Aminoimidazole ribotide. ATP + 2-(Formamido)-N1-(5'-phosphoribosyl)acetamidine <=> ADP + Orthophosphate + Aminoimidazole ribotide (R04208, EC 6.3.3.1). Catalysed by phosphoribosylformylglycinamidine cyclo-ligase: purM (L2Y94_04285).
  5-Carboxyamino-1-(5-phospho-D-ribosyl)imidazole <=> 1-(5-Phospho-D-ribosyl)-5-amino-4-imidazolecarboxylate (R07405, EC 5.4.99.18). Catalysed by 5-(carboxyamino)imidazole ribonucleotide mutase: purE (L2Y94_15690).
  1-(5'-Phosphoribosyl)-5-amino-4-(N-succinocarboxamide)-imidazole <=> 1-(5'-Phosphoribosyl)-5-amino-4-imidazolecarboxamide. 1-(5'-Phosphoribosyl)-5-amino-4-(N-succinocarboxamide)-imidazole <=> Fumarate + 1-(5'-Phosphoribosyl)-5-amino-4-imidazolecarboxamide (R04559, EC 4.3.2.2). Catalysed by adenylosuccinate lyase: purB (L2Y94_08145).
  1-(5'-Phosphoribosyl)-5-amino-4-imidazolecarboxamide <=> 1-(5'-Phosphoribosyl)-5-formamido-4-imidazolecarboxamide. 10-Formyltetrahydrofolate + 1-(5'-Phosphoribosyl)-5-amino-4-imidazolecarboxamide <=> Tetrahydrofolate + 1-(5'-Phosphoribosyl)-5-formamido-4-imidazolecarboxamide (R04560, EC 2.1.2.3). Catalysed by phosphoribosylaminoimidazolecarboxamide formyltransferase / IMP cyclohydrolase: purH.
  5'-Phosphoribosylglycinamide <=> 5'-Phosphoribosyl-N-formylglycinamide. Formate + ATP + 5'-Phosphoribosylglycinamide <=> ADP + Orthophosphate + 5'-Phosphoribosyl-N-formylglycinamide (R06974, EC 6.3.1.21). Catalysed by phosphoribosylglycinamide formyltransferase 2: purT (L2Y94_16190).
  (2S,3S)-3-Hydroxy-2-methylbutanoyl-CoA <=> 2-Methylacetoacetyl-CoA. (2S,3S)-3-Hydroxy-2-methylbutanoyl-CoA + NAD+ <=> 2-Methylacetoacetyl-CoA + NADH + H+ (R04203, EC 1.1.1.35). Catalysed by 3-hydroxyacyl-CoA dehydrogenase / enoyl-CoA hydratase / 3-hydroxybutyryl-CoA epimerase: L2Y94_12825.
  (2S,3S)-3-Hydroxy-2-methylbutanoyl-CoA <=> 2-Methylbut-2-enoyl-CoA. (2S,3S)-3-Hydroxy-2-methylbutanoyl-CoA <=> 2-Methylbut-2-enoyl-CoA + H2O (R04204, EC 4.2.1.17). Catalysed by 3-hydroxyacyl-CoA dehydrogenase / enoyl-CoA hydratase / 3-hydroxybutyryl-CoA epimerase: L2Y94_12825.
  2-Octaprenyl-6-methoxy-1,4-benzoquinone <=> 2-Octaprenyl-3-methyl-6-methoxy-1,4-benzoquinone. 2-Octaprenyl-6-methoxy-1,4-benzoquinone + S-Adenosyl-L-methionine <=> 2-Octaprenyl-3-methyl-6-methoxy-1,4-benzoquinone + S-Adenosyl-L-homocysteine (R04990). Catalysed by demethylmenaquinone methyltransferase / 2-methoxy-6-polyprenyl-1,4-benzoquinol methylase: ubiE.
  2-Octaprenyl-3-methyl-5-hydroxy-6-methoxy-1,4-benzoquinone <=> Ubiquinone-8. 2-Octaprenyl-3-methyl-5-hydroxy-6-methoxy-1,4-benzoquinone + S-Adenosyl-L-methionine <=> Ubiquinone-8 + S-Adenosyl-L-homocysteine (R05614, EC 2.1.1.64). Catalysed by 2-polyprenyl-6-hydroxyphenyl methylase / 3-demethylubiquinone-9 3-methyltransferase: ubiG.
  UDP-glucose <=> D-Glucose 1-phosphate. UTP + D-Glucose 1-phosphate <=> Diphosphate + UDP-glucose (R00289, EC 2.7.7.9). Catalysed by UTP--glucose-1-phosphate uridylyltransferase: galU (L2Y94_08390).
  UDP-glucose <=> alpha,alpha'-Trehalose 6-phosphate. UDP-glucose + alpha-D-Glucose 6-phosphate <=> UDP + alpha,alpha'-Trehalose 6-phosphate (R02737, EC 2.4.1.15). Catalysed by trehalose 6-phosphate synthase: otsA (L2Y94_17395).
  alpha,alpha'-Trehalose 6-phosphate <=> alpha,alpha-Trehalose. alpha,alpha'-Trehalose 6-phosphate + H2O <=> alpha,alpha-Trehalose + Orthophosphate (R02778, EC 3.1.3.12). Catalysed by trehalose 6-phosphate phosphatase: otsB (L2Y94_17390).
  (S)-3-Methyl-2-oxopentanoic acid + Enzyme N6-(lipoyl)lysine <=> [Dihydrolipoyllysine-residue (2-methylpropanoyl)transferase] S-(2-methylbutanoyl)dihydrolipoyllysine + CO2 (R04225, EC 1.2.4.4). Catalysed by 2-oxoisovalerate dehydrogenase E1 component subunit alpha: pdhA (L2Y94_03795); 2-oxoisovalerate dehydrogenase E1 component: L2Y94_07000.
  Enzyme N6-(dihydrolipoyl)lysine + NAD+ <=> Enzyme N6-(lipoyl)lysine + NADH + H+ (R07618, EC 1.8.1.4). Catalysed by dihydrolipoyl dehydrogenase: lpdA.

[Other genes on the map]
  L2Y94_14795: carbon-nitrogen hydrolase [K12251; EC 3.5.1.53]

[Modules complete in this genome]
  Valine/isoleucine biosynthesis, pyruvate => valine / 2-oxobutanoate => isoleucine (M00019)
  Cysteine biosynthesis, serine => cysteine (M00021)
  Shikimate pathway, phosphoenolpyruvate + erythrose-4P => chorismate (M00022)
  Tryptophan biosynthesis, chorismate => tryptophan (M00023)
  Phenylalanine biosynthesis, chorismate => phenylpyruvate => phenylalanine (M00024)
  Riboflavin biosynthesis, plants and bacteria, GTP => riboflavin/FMN/FAD (M00125)
  Histidine biosynthesis, PRPP => histidine (M00026)
  Glyoxylate cycle (M00012)
  Pantothenate biosynthesis, valine/L-aspartate => pantothenate (M00119)
  Heme biosynthesis, plants and bacteria, glutamate => heme (M00121)
  dTDP-L-Rha biosynthesis, Glc-1P => dTDP-L-Rha (M00793)
